One subsystem of SRR9220324.asm1 (Gibbons-Lab/2021_microbiome_course_data), a genome-scale metabolic model of an organism or community that the file does not name: 198 reactions and 108 genes (part 2 of 2).
The model file names no subsystems; reactions are grouped by the subsystem or pathway that their identifiers have in BiGG, VMH, KEGG or MetaCyc, so a group may be only a fragment of its pathway.

- H+ [periplasm] + S-Methyl-L-methionine [periplasm] → H+ [cytosol] + S-Methyl-L-methionine [cytosol]. S-methylmethionine permease (periplasm), encoded by k141_174_88.
- H+ [periplasm] + Manganese [periplasm] → H+ [cytosol] + Manganese [cytosol]. Manganese (Mn+2) transport in via proton symport (periplasm), encoded by k141_219_34 or k141_263_258.
- NMN [periplasm] → NMN [cytosol]. NMN permease (periplasm), encoded by k141_263_176.
- ATP [cytosol] + H2O [cytosol] + Nitrate [periplasm] → ADP [cytosol] + H+ [cytosol] + Nitrate [cytosol] + Phosphate [cytosol]. Nitrate transport via ABC system (periplasm) (EC 3.6.3.26), encoded by k141_88_270 or (k141_174_16 and k141_263_20) or (k141_245_272 and k141_263_20).
- ATP [cytosol] + H2O [cytosol] + Ornithine [periplasm] → ADP [cytosol] + H+ [cytosol] + Ornithine [cytosol] + Phosphate [cytosol]. Ornithine transport via ABC system (periplasm) (EC 3.6.3.21), encoded by k141_240_130 or k141_240_175 or (k141_38_5 and k141_38_6) or (k141_240_130 and k141_240_237 and k141_38_6) or (k141_240_130 and k141_38_4 and k141_38_6) or (k141_240_126 and k141_240_130 and k141_240_237 and k141_240_33).
- ATP [cytosol] + H2O [cytosol] + 1,2-didodecanoyl-sn-glycerol 3-phosphate [cytosol] → ADP [cytosol] + H+ [cytosol] + 1,2-didodecanoyl-sn-glycerol 3-phosphate [periplasm] + Phosphate [cytosol]. Phosphatidate transport via ABC system (n-C12:0, periplasm), encoded by k141_26_13 or k141_26_14.
- ATP [cytosol] + H2O [cytosol] + 1,2-ditetradecanoyl-sn-glycerol 3-phosphate [cytosol] → ADP [cytosol] + H+ [cytosol] + 1,2-ditetradecanoyl-sn-glycerol 3-phosphate [periplasm] + Phosphate [cytosol]. Phosphatidate transport via ABC system (n-C14:0, periplasm), encoded by k141_26_13 or k141_26_14.
- ATP [cytosol] + H2O [cytosol] + 1,2-ditetradec-7-enoyl-sn-glycerol 3-phosphate [cytosol] → ADP [cytosol] + H+ [cytosol] + 1,2-ditetradec-7-enoyl-sn-glycerol 3-phosphate [periplasm] + Phosphate [cytosol]. Phosphatidate transport via ABC system (n-C14:1, periplasm), encoded by k141_26_13 or k141_26_14.
- ATP [cytosol] + H2O [cytosol] + 1,2-dihexadecanoyl-sn-glycerol 3-phosphate [cytosol] → ADP [cytosol] + H+ [cytosol] + 1,2-dihexadecanoyl-sn-glycerol 3-phosphate [periplasm] + Phosphate [cytosol]. Phosphatidate transport via ABC system (n-C16:0, periplasm), encoded by k141_26_13 or k141_26_14.
- ATP [cytosol] + H2O [cytosol] + 1,2-dihexadec-9-enoyl-sn-glycerol 3-phosphate [cytosol] → ADP [cytosol] + H+ [cytosol] + 1,2-dihexadec-9-enoyl-sn-glycerol 3-phosphate [periplasm] + Phosphate [cytosol]. Phosphatidate transport via ABC system (n-C16:1, periplasm), encoded by k141_26_13 or k141_26_14.
- ATP [cytosol] + H2O [cytosol] + 1,2-dioctadecanoyl-sn-glycerol 3-phosphate [cytosol] → ADP [cytosol] + H+ [cytosol] + 1,2-dioctadecanoyl-sn-glycerol 3-phosphate [periplasm] + Phosphate [cytosol]. Phosphatidate transport via ABC system (n-C18:0, periplasm), encoded by k141_26_13 or k141_26_14.
- ATP [cytosol] + H2O [cytosol] + 1,2-dioctadec-11-enoyl-sn-glycerol 3-phosphate [cytosol] → ADP [cytosol] + H+ [cytosol] + 1,2-dioctadec-11-enoyl-sn-glycerol 3-phosphate [periplasm] + Phosphate [cytosol]. Phosphatidate transport via ABC system (n-C18:1, periplasm), encoded by k141_26_13 or k141_26_14.
- ATP [cytosol] + H2O [cytosol] + Phosphatidylethanolamine (didodecanoyl, n-C12:0) [cytosol] → ADP [cytosol] + H+ [cytosol] + Phosphatidylethanolamine (didodecanoyl, n-C12:0) [periplasm] + Phosphate [cytosol]. Phosphatidylethanolamine transport via ABC system (n-C12:0, periplasm), encoded by k141_26_13 or k141_26_14.
- ATP [cytosol] + H2O [cytosol] + Phosphatidylethanolamine (ditetradecanoyl, n-C14:0) [cytosol] → ADP [cytosol] + H+ [cytosol] + Phosphatidylethanolamine (ditetradecanoyl, n-C14:0) [periplasm] + Phosphate [cytosol]. Phosphatidylethanolamine transport via ABC system (n-C14:0, periplasm), encoded by k141_26_13 or k141_26_14.
- ATP [cytosol] + H2O [cytosol] + Phosphatidylethanolamine (ditetradec-7-enoyl, n-C14:1) [cytosol] → ADP [cytosol] + H+ [cytosol] + Phosphatidylethanolamine (ditetradec-7-enoyl, n-C14:1) [periplasm] + Phosphate [cytosol]. Phosphatidylethanolamine transport via ABC system (n-C14:1, periplasm), encoded by k141_26_13 or k141_26_14.
- ATP [cytosol] + H2O [cytosol] + Phosphatidylethanolamine (dihexadecanoyl, n-C16:0) [cytosol] → ADP [cytosol] + H+ [cytosol] + Phosphatidylethanolamine (dihexadecanoyl, n-C16:0) [periplasm] + Phosphate [cytosol]. Phosphatidylethanolamine transport via ABC system (n-C16:0, periplasm), encoded by k141_26_13 or k141_26_14.
- ATP [cytosol] + H2O [cytosol] + Phosphatidylethanolamine (dihexadec-9enoyl, n-C16:1) [cytosol] → ADP [cytosol] + H+ [cytosol] + Phosphatidylethanolamine (dihexadec-9enoyl, n-C16:1) [periplasm] + Phosphate [cytosol]. Phosphatidylethanolamine transport via ABC system (n-C16:1, periplasm), encoded by k141_26_13 or k141_26_14.
- ATP [cytosol] + H2O [cytosol] + Phosphatidylethanolamine (dioctadecanoyl, n-C18:0) [cytosol] → ADP [cytosol] + H+ [cytosol] + Phosphatidylethanolamine (dioctadecanoyl, n-C18:0) [periplasm] + Phosphate [cytosol]. Phosphatidylethanolamine transport via ABC system (n-C18:0, periplasm), encoded by k141_26_13 or k141_26_14.
- ATP [cytosol] + H2O [cytosol] + Phosphatidylethanolamine (dioctadec-11-enoyl, n-C18:1) [cytosol] → ADP [cytosol] + H+ [cytosol] + Phosphatidylethanolamine (dioctadec-11-enoyl, n-C18:1) [periplasm] + Phosphate [cytosol]. Phosphatidylethanolamine transport via ABC system (n-C18:1, periplasm), encoded by k141_26_13 or k141_26_14.
- ATP [cytosol] + H2O [cytosol] + Phosphatidylglycerol (didodecanoyl, n-C12:0) [cytosol] → ADP [cytosol] + H+ [cytosol] + Phosphatidylglycerol (didodecanoyl, n-C12:0) [periplasm] + Phosphate [cytosol]. Phosphatidylglycerol transport via ABC system (n-C12:0, periplasm), encoded by k141_26_13 or k141_26_14.
- ATP [cytosol] + H2O [cytosol] + Phosphatidylglycerol (ditetradecanoyl, n-C14:0) [cytosol] → ADP [cytosol] + H+ [cytosol] + Phosphatidylglycerol (ditetradecanoyl, n-C14:0) [periplasm] + Phosphate [cytosol]. Phosphatidylglycerol transport via ABC system (n-C14:0, periplasm), encoded by k141_26_13 or k141_26_14.
- ATP [cytosol] + H2O [cytosol] + Phosphatidylglycerol (ditetradec-7-enoyl, n-C14:1) [cytosol] → ADP [cytosol] + H+ [cytosol] + Phosphatidylglycerol (ditetradec-7-enoyl, n-C14:1) [periplasm] + Phosphate [cytosol]. Phosphatidylglycerol transport via ABC system (n-C14:1, periplasm), encoded by k141_26_13 or k141_26_14.
- ATP [cytosol] + H2O [cytosol] + Phosphatidylglycerol (dihexadecanoyl, n-C16:0) [cytosol] → ADP [cytosol] + H+ [cytosol] + Phosphatidylglycerol (dihexadecanoyl, n-C16:0) [periplasm] + Phosphate [cytosol]. Phosphatidylglycerol transport via ABC system (n-C16:0, periplasm), encoded by k141_26_13 or k141_26_14.
- ATP [cytosol] + H2O [cytosol] + Phosphatidylglycerol (dihexadec-9-enoyl, n-C16:1) [cytosol] → ADP [cytosol] + H+ [cytosol] + Phosphatidylglycerol (dihexadec-9-enoyl, n-C16:1) [periplasm] + Phosphate [cytosol]. Phosphatidylglycerol transport via ABC system (n-C16:1, periplasm), encoded by k141_26_13 or k141_26_14.
- ATP [cytosol] + H2O [cytosol] + Phosphatidylglycerol (dioctadecanoyl, n-C18:0) [cytosol] → ADP [cytosol] + H+ [cytosol] + Phosphatidylglycerol (dioctadecanoyl, n-C18:0) [periplasm] + Phosphate [cytosol]. Phosphatidylglycerol transport via ABC system (n-C18:0, periplasm), encoded by k141_26_13 or k141_26_14.
- ATP [cytosol] + H2O [cytosol] + Phosphatidylglycerol (dioctadec-11-enoyl, n-C18:1) [cytosol] → ADP [cytosol] + H+ [cytosol] + Phosphatidylglycerol (dioctadec-11-enoyl, n-C18:1) [periplasm] + Phosphate [cytosol]. Phosphatidylglycerol transport via ABC system (n-C18:1, periplasm), encoded by k141_26_13 or k141_26_14.
- ATP [cytosol] + H2O [cytosol] + Phosphatidylglycerophosphate (didodecanoyl, n-C12:0) [cytosol] → ADP [cytosol] + H+ [cytosol] + Phosphatidylglycerophosphate (didodecanoyl, n-C12:0) [periplasm] + Phosphate [cytosol]. Phosphatidylglycerophosphate transport via ABC system (n-C12:0, periplasm), encoded by k141_26_13 or k141_26_14.
- ATP [cytosol] + H2O [cytosol] + Phosphatidylglycerophosphate (ditetradecanoyl, n-C14:0) [cytosol] → ADP [cytosol] + H+ [cytosol] + Phosphatidylglycerophosphate (ditetradecanoyl, n-C14:0) [periplasm] + Phosphate [cytosol]. Phosphatidylglycerophosphate transport via ABC system (n-C14:0, periplasm), encoded by k141_26_13 or k141_26_14.
- ATP [cytosol] + H2O [cytosol] + Phosphatidylglycerophosphate (ditetradec-7-enoyl, n-C14:1) [cytosol] → ADP [cytosol] + H+ [cytosol] + Phosphatidylglycerophosphate (ditetradec-7-enoyl, n-C14:1) [periplasm] + Phosphate [cytosol]. Phosphatidylglycerophosphate transport via ABC system (n-C14:1, periplasm), encoded by k141_26_13 or k141_26_14.
- ATP [cytosol] + H2O [cytosol] + Phosphatidylglycerophosphate (dihexadecanoyl, n-C16:0) [cytosol] → ADP [cytosol] + H+ [cytosol] + Phosphatidylglycerophosphate (dihexadecanoyl, n-C16:0) [periplasm] + Phosphate [cytosol]. Phosphatidylglycerophosphate transport via ABC system (n-C16:0, periplasm), encoded by k141_26_13 or k141_26_14.
- ATP [cytosol] + H2O [cytosol] + Phosphatidylglycerophosphate (dihexadec-9-enoyl, n-C16:1) [cytosol] → ADP [cytosol] + H+ [cytosol] + Phosphatidylglycerophosphate (dihexadec-9-enoyl, n-C16:1) [periplasm] + Phosphate [cytosol]. Phosphatidylglycerophosphate transport via ABC system (n-C16:1, periplasm), encoded by k141_26_13 or k141_26_14.
- ATP [cytosol] + H2O [cytosol] + Phosphatidylglycerophosphate (dioctadecanoyl, n-C18:0) [cytosol] → ADP [cytosol] + H+ [cytosol] + Phosphatidylglycerophosphate (dioctadecanoyl, n-C18:0) [periplasm] + Phosphate [cytosol]. Phosphatidylglycerophosphate transport via ABC system (n-C18:0, periplasm), encoded by k141_26_13 or k141_26_14.
- ATP [cytosol] + H2O [cytosol] + Phosphatidylglycerophosphate (dioctadec-11-enoyl, n-C18:1) [cytosol] → ADP [cytosol] + H+ [cytosol] + Phosphatidylglycerophosphate (dioctadec-11-enoyl, n-C18:1) [periplasm] + Phosphate [cytosol]. Phosphatidylglycerophosphate transport via ABC system (n-C18:1, periplasm), encoded by k141_26_13 or k141_26_14.
- Sodium [periplasm] + Propionate (n-C3:0) [periplasm] → Sodium [cytosol] + Propionate (n-C3:0) [cytosol]. Na+/Propionate symporter (periplasm), encoded by k141_245_49.
- ATP [cytosol] + H2O [cytosol] + L-Proline [periplasm] → ADP [cytosol] + H+ [cytosol] + Phosphate [cytosol] + L-Proline [cytosol]. L-proline transport via ABC system (periplasm), encoded by k141_240_36 or k141_240_46 or k141_88_263 or (k141_189_10 and k141_88_263) or (k141_240_127 and k141_240_31 and k141_38_5) or (k141_245_90 and k141_245_91 and k141_245_92 and k141_245_93 and k141_245_94).
- H+ [periplasm] + L-Proline [periplasm] → H+ [cytosol] + L-Proline [cytosol]. L-proline reversible transport via proton symport (periplasm), encoded by k141_240_120 or k141_245_117.
- Sodium [periplasm] + L-Proline [periplasm] → Sodium [cytosol] + L-Proline [cytosol]. Na+/Proline-L symporter (periplasm), encoded by k141_245_49.
- ATP [cytosol] + H2O [cytosol] + Putrescine [periplasm] → ADP [cytosol] + H+ [cytosol] + Phosphate [cytosol] + Putrescine [cytosol]. Putrescine transport via ABC system (periplasm) (EC 3.6.3.31), encoded by k141_245_20 or k141_245_250 or (k141_245_20 and k141_245_22) or (k141_245_21 and k141_245_22) or (k141_245_112 and k141_245_20 and k141_245_22) or (k141_245_20 and k141_245_21 and k141_245_22) or (k141_245_20 and k141_245_22 and k141_78_2) or (k141_245_21 and k141_245_22 and k141_88_105).
- H+ [periplasm] + Putrescine [periplasm] → H+ [cytosol] + Putrescine [cytosol]. Putrescine transport in via proton symport, encoded by k141_240_22.
- Quinate [periplasm] ⇌ Quinate [cytosol]. Quinate transport (periplasm), no gene assigned.
- H+ [periplasm] + Quinate [periplasm] → H+ [cytosol] + Quinate [cytosol]. Quinateproton symport transport, encoded by k141_240_120.
- 3 Hydroxy 4Z decenic acid [periplasm] ⇌ 3 Hydroxy 4Z decenic acid [cytosol]. R 3 Hydroxy acid transport diffusion C101   periplasm, no gene assigned.
- 3 Hydroxypentanoic acid [periplasm] ⇌ 3 Hydroxypentanoic acid [cytosol]. R 3 Hydroxy acid transport diffusion C50   periplasm, no gene assigned.
- 3 hydroxyoctanoic acid [periplasm] ⇌ 3 hydroxyoctanoic acid [cytosol]. R 3 Hydroxy acid transport diffusion C80   periplasm, no gene assigned.
- ATP [cytosol] + H2O [cytosol] + D-Ribose [periplasm] → ADP [cytosol] + H+ [cytosol] + Phosphate [cytosol] + D-Ribose [cytosol]. D-ribose transport via ABC system (periplasm) (EC 3.6.3.17), encoded by k141_88_257 or k141_88_270 or (k141_219_19 and k141_263_258) or (k141_219_19 and k141_88_257).
- ATP [cytosol] + H2O [cytosol] + Salmochelin-S4 [cytosol] → ADP [cytosol] + H+ [cytosol] + Phosphate [cytosol] + Salmochelin-S4 [periplasm]. Salmochelin S4 transport via ABC system periplasm, encoded by k141_26_14.
- Sodium [periplasm] + L-Serine [periplasm] → Sodium [cytosol] + L-Serine [cytosol]. L-serine via sodium symport (periplasm), encoded by k141_38_9.
- H+ [periplasm] + Shikimate [periplasm] → H+ [cytosol] + Shikimate [cytosol]. Shikimate transport in via proton symport (periplasm), encoded by k141_240_120 or k141_245_103.
- ATP [cytosol] + H2O [cytosol] + Sulfite [periplasm] → ADP [cytosol] + H+ [cytosol] + Phosphate [cytosol] + Sulfite [cytosol]. Sulfite transport via ABC system (periplasm), encoded by k141_243_37 or (k141_219_8 and k141_245_21 and k141_245_250).
- Phosphoenolpyruvate [cytosol] + Sucrose [periplasm] → Pyruvate [cytosol] + Sucrose 6-phosphate [cytosol]. Sucrose transport via PEP:Pyr  (periplasm), encoded by k141_245_227.
- ATP [cytosol] + H2O [cytosol] + L-Threonine [periplasm] → ADP [cytosol] + H+ [cytosol] + Phosphate [cytosol] + L-Threonine [cytosol]. L-threonine transport via ABC system (periplasm), encoded by k141_285_40 and k141_285_41 and k141_285_42 and k141_285_43.
- Sodium [periplasm] + L-Threonine [periplasm] → Sodium [cytosol] + L-Threonine [cytosol]. L-threonine  via sodium symport (periplasm), encoded by k141_38_9.
- 2 4 6 Trinitrotoluene [periplasm] → 2 4 6 Trinitrotoluene [cytosol]. Trinitrotoluene transport via diffusion  periplasm to cytosol  irreversible, no gene assigned.
- Phosphoenolpyruvate [cytosol] + Trehalose [periplasm] → Pyruvate [cytosol] + Alpha,alpha'-Trehalose 6-phosphate [cytosol]. Trehalose transport via PEP:Pyr PTS (periplasm) (EC 2.7.1.69), encoded by k141_245_227 or k141_245_426.
- 4-Hydroxybenzoate [periplasm] + H+ [periplasm] → 4-Hydroxybenzoate [cytosol] + H+ [cytosol]. UHBZ1t LPAREN pp RPAREN, encoded by k141_88_158.
- H+ [periplasm] + Urate [periplasm] → H+ [cytosol] + Urate [cytosol]. Uric acid transporter, encoded by k141_263_15.
- H+ [periplasm] + Uracil [periplasm] → H+ [cytosol] + Uracil [cytosol]. Uracil transport in via proton symport (periplasm), encoded by k141_240_171 or k141_263_15.
- Urea [periplasm] ⇌ Urea [cytosol]. Urea transport via facilitate diffusion (periplasm), encoded by k141_174_37.
- ATP [cytosol] + H2O [cytosol] + L-Valine [periplasm] → ADP [cytosol] + H+ [cytosol] + Phosphate [cytosol] + L-Valine [cytosol]. L-valine transport via ABC system (periplasm), encoded by (k141_240_127 and k141_240_31 and k141_38_5) or (k141_285_40 and k141_285_41 and k141_285_42 and k141_285_43).
- H+ [periplasm] + Xanthine [periplasm] → H+ [cytosol] + Xanthine [cytosol]. Xanthine transport in via proton symport (periplasm), encoded by k141_240_171 or k141_263_15.
- ATP [cytosol] + H2O [cytosol] + D-Xylose [periplasm] → ADP [cytosol] + H+ [cytosol] + Phosphate [cytosol] + D-Xylose [cytosol]. D-xylose transport via ABC system (periplasm), encoded by k141_88_257.
- H+ [periplasm] + D-Xylose [periplasm] → H+ [cytosol] + D-Xylose [cytosol]. D-xylose transport in via proton symport (periplasm), encoded by k141_88_158.
- ATP [cytosol] + H2O [cytosol] + (2R,4S)-2-methyl-2,3,3,4-tetrahydroxytetrahydrofuran [periplasm] → ADP [cytosol] + H+ [cytosol] + (2R,4S)-2-methyl-2,3,3,4-tetrahydroxytetrahydrofuran [cytosol] + Phosphate [cytosol]. Autoinducer-2 ABC transporter, encoded by k141_88_257.
- (2R,4S)-2-methyl-2,3,3,4-tetrahydroxytetrahydrofuran [cytosol] → (2R,4S)-2-methyl-2,3,3,4-tetrahydroxytetrahydrofuran [periplasm]. Quorum signal AI-2 exporter, no gene assigned.
- Cadmium [cytosol] + H+ [periplasm] + Potassium [periplasm] → Cadmium [periplasm] + H+ [cytosol] + Potassium [cytosol]. Cadmium (Cd+2) transport out via proton antiport (periplasm), encoded by k141_88_114.
- Potassium [cytosol] + Ammonium [periplasm] → Potassium [periplasm] + Ammonium [cytosol]. Ammonium transport out via K+ antiport (periplasm), encoded by k141_245_166.
- Co2+ [cytosol] + H+ [periplasm] + Potassium [periplasm] → Co2+ [periplasm] + H+ [cytosol] + Potassium [cytosol]. Cobalt transport out via proton antiporter (periplasm), encoded by k141_88_114.
- ATP [cytosol] + H2O [cytosol] + Potassium [periplasm] → ADP [cytosol] + H+ [periplasm] + Potassium [cytosol] + Phosphate [cytosol]. H+/K+ gastric/non-gastric P-ATPase and ABC ATPase (periplasm) (EC 3.6.3.10, 3.6.3.12), encoded by k141_245_156 and k141_245_157 and k141_245_158.
- H+ [periplasm] + Potassium [periplasm] + Nickel [cytosol] → H+ [cytosol] + Potassium [cytosol] + Nickel [periplasm]. Nickel transport out via antiport (periplasm), encoded by k141_88_114.
- H+ [periplasm] + Potassium [periplasm] + Zinc [cytosol] → H+ [cytosol] + Potassium [cytosol] + Zinc [periplasm]. Zinc transport out via antiport (periplasm), encoded by k141_88_114.
- ATP [cytosol] + Choline [periplasm] + H2O [cytosol] → ADP [cytosol] + Choline [cytosol] + H+ [cytosol] + Phosphate [cytosol]. Choline transport via ABC system (periplasm), encoded by k141_285_58.
- Choline [cytosol] + H+ [periplasm] → Choline [periplasm] + H+ [cytosol]. Choline transport via proton antiport (periplasm), no gene assigned.
- ATP [cytosol] + D-Carnitine [periplasm] + H2O [cytosol] → ADP [cytosol] + D-Carnitine [cytosol] + H+ [cytosol] + Phosphate [cytosol]. D-carnitine transport via ABC system (periplasm), encoded by k141_240_36 or k141_88_263 or (k141_189_10 and k141_88_263).
- D-Carnitine [cytosol] + L-Carnitine [periplasm] → D-Carnitine [periplasm] + L-Carnitine [cytosol]. L-carnitine/D-carnitine antiporter (periplasm), no gene assigned.
- D-Carnitine [periplasm] + H+ [periplasm] → D-Carnitine [cytosol] + H+ [cytosol]. D-carnitine outward transport (H+ antiport), encoded by k141_240_120.
- ATP [cytosol] + Chromate [periplasm] + H2O [cytosol] → ADP [cytosol] + Chromate [cytosol] + H+ [cytosol] + Phosphate [cytosol]. Chromate transport via ABC system (periplasm), encoded by k141_243_37 or (k141_219_8 and k141_245_21 and k141_245_250).
- Chromate [cytosol] + H+ [periplasm] → Chromate [periplasm] + H+ [cytosol]. Chromate transport out via proton antiport (cytoplasm to periplasm), no gene assigned.
- ATP [cytosol] + L-Cysteine [cytosol] + H2O [cytosol] → ADP [cytosol] + L-Cysteine [periplasm] + H+ [cytosol] + Phosphate [cytosol]. L-cysteine export via ABC system (cytoplasm to periplasm) (EC 3.6.3.21), encoded by k141_174_99 or (k141_174_99 and k141_263_20).
- ATP [cytosol] + L-Cysteine [periplasm] + H2O [cytosol] → ADP [cytosol] + L-Cysteine [cytosol] + H+ [cytosol] + Phosphate [cytosol]. L-cysteine uptake via ABC system (periplasm) (EC 3.6.3.21), encoded by k141_240_235 and k141_240_236 and k141_240_237.
- ATP [cytosol] + Glycine betaine [periplasm] + H2O [cytosol] → ADP [cytosol] + Glycine betaine [cytosol] + H+ [cytosol] + Phosphate [cytosol]. Glycine betaine transport via ABC system (periplasm), encoded by k141_240_36 or k141_285_58.
- Glycine betaine [cytosol] + H+ [periplasm] → Glycine betaine [periplasm] + H+ [cytosol]. Glycine betaine transport via proton antiport (periplasm), no gene assigned.
- Glycine betaine [periplasm] + H+ [periplasm] → Glycine betaine [cytosol] + H+ [cytosol]. Glycine betaine transport via proton symport (periplasm), encoded by k141_240_120.
- Glycine [periplasm] + H+ [periplasm] → Glycine [cytosol] + H+ [cytosol]. Glycine transport in via proton symport (periplasm), encoded by k141_245_125.
- Glycine [cytosol] ⇌ Glycine [periplasm]. Glycine transport via facillitated diffusion, encoded by k141_174_37.
- ATP [cytosol] + Reduced glutathione [cytosol] + H2O [cytosol] → ADP [cytosol] + Reduced glutathione [periplasm] + H+ [cytosol] + Phosphate [cytosol]. Glutathione export via ABC system (cytoplasm to periplasm), encoded by k141_174_99 or k141_26_13 or (k141_174_99 and k141_263_20).
- ATP [cytosol] + Reduced glutathione [periplasm] + H2O [cytosol] → ADP [cytosol] + Reduced glutathione [cytosol] + H+ [cytosol] + Phosphate [cytosol]. Reduced glutathione via ABC system (periplasm), encoded by (k141_88_139 and k141_88_166 and k141_88_167) or (k141_88_139 and k141_88_165 and k141_88_166 and k141_88_167).
- H+ [periplasm] + Lactose [cytosol] → H+ [cytosol] + Lactose [periplasm]. Lactose transport via proton aniport (periplasm), encoded by k141_240_134 or k141_88_104.
- H+ [periplasm] + Lactose [periplasm] → H+ [cytosol] + Lactose [cytosol]. Lactose transport via proton symport (periplasm), encoded by k141_88_68.
- H+ [periplasm] + Melibiose [periplasm] → H+ [cytosol] + Melibiose [cytosol]. Melibiose transport in via symport (periplasm), encoded by k141_88_31.
- H+ [periplasm] + Melibiose [cytosol] → H+ [cytosol] + Melibiose [periplasm]. Melibiose transport in via antiport (periplasm), encoded by k141_240_134 or k141_88_104.
- H+ [periplasm] + L-Phenylalanine [periplasm] → H+ [cytosol] + L-Phenylalanine [cytosol]. L-phenylalanine reversible transport via proton symport (periplasm), encoded by k141_245_117 or k141_245_82.
- L-Phenylalanine [cytosol] → L-Phenylalanine [periplasm]. L-phenylalanine transport out (periplasm), encoded by k141_245_82.
- ATP [cytosol] + H2O [cytosol] + Spermidine [periplasm] → ADP [cytosol] + H+ [cytosol] + Phosphate [cytosol] + Spermidine [cytosol]. Spermidine transport via ABC system (periplasm) (EC 3.6.3.31), encoded by k141_245_20 or k141_245_250 or (k141_245_112 and k141_245_20 and k141_245_22) or (k141_245_20 and k141_245_22 and k141_78_2).
- H+ [periplasm] + Spermidine [cytosol] → H+ [cytosol] + Spermidine [periplasm]. Spermidine transport out via proton antiport (periplasm), no gene assigned.
- H+ [periplasm] + L-Tryptophan [periplasm] → H+ [cytosol] + L-Tryptophan [cytosol]. L-tryptophan reversible transport via proton symport (periplasm), encoded by k141_245_117 or k141_245_82.
- L-Tryptophan [cytosol] → L-Tryptophan [periplasm]. L-tryptophan transport out (periplasm), encoded by k141_245_82.
- H+ [periplasm] + L-Tyrosine [periplasm] → H+ [cytosol] + L-Tyrosine [cytosol]. L-tyrosine reversible transport via proton symport (periplasm), encoded by k141_245_117 or k141_245_82.
- L-Tyrosine [cytosol] → L-Tyrosine [periplasm]. L-tyrosine transport out (periplasm), encoded by k141_245_82.

Subsystem: Transport, Inner Membrane